Transport, Inner Membrane in Leptotrichia wadei DSM 19758
Subsystem of EMBL GEMs Leptotrichia wadei DSM 19758, a genome-scale metabolic model of Leptotrichia wadei DSM 19758. It holds 90 reactions and 23 genes.
The model file names no subsystems; reactions are grouped by the subsystem or pathway that their identifiers have in BiGG, VMH, KEGG or MetaCyc, so a group may be only a fragment of its pathway.

1. 1,2 diacylglycerol transport via flipping (periplasm to cytoplasm, n-C12:0)
   1,2-Diacyl-sn-glycerol (didodecanoyl, n-C12:0) [periplasm] -> 1,2-Diacyl-sn-glycerol (didodecanoyl, n-C12:0) [cytosol]

2. 1,2 diacylglycerol transport via flipping (periplasm to cytoplasm, n-C14:0)
   1,2-Diacyl-sn-glycerol (ditetradecanoyl, n-C14:0) [periplasm] -> 1,2-Diacyl-sn-glycerol (ditetradecanoyl, n-C14:0) [cytosol]

3. 1,2 diacylglycerol transport via flipping (periplasm to cytoplasm, n-C14:1)
   1,2-Diacyl-sn-glycerol (ditetradec-7-enoyl, n-C14:1) [periplasm] -> 1,2-Diacyl-sn-glycerol (ditetradec-7-enoyl, n-C14:1) [cytosol]

4. 1,2 diacylglycerol transport via flipping (periplasm to cytoplasm, n-C16:0)
   1,2-Diacyl-sn-glycerol (dihexadecanoyl, n-C16:0) [periplasm] -> 1,2-Diacyl-sn-glycerol (dihexadecanoyl, n-C16:0) [cytosol]

5. 1,2 diacylglycerol transport via flipping (periplasm to cytoplasm, n-C16:1)
   1,2-Diacyl-sn-glycerol (dihexadec-9-enoyl, n-C16:1) [periplasm] -> 1,2-Diacyl-sn-glycerol (dihexadec-9-enoyl, n-C16:1) [cytosol]

6. 1,2 diacylglycerol transport via flipping (periplasm to cytoplasm, n-C18:0)
   1,2-Diacyl-sn-glycerol (dioctadecanoyl, n-C18:0) [periplasm] -> 1,2-Diacyl-sn-glycerol (dioctadecanoyl, n-C18:0) [cytosol]

7. 1,2 diacylglycerol transport via flipping (periplasm to cytoplasm, n-C18:1)
   1,2-Diacyl-sn-glycerol (dioctadec-11-enoyl, n-C18:1) [periplasm] -> 1,2-Diacyl-sn-glycerol (dioctadec-11-enoyl, n-C18:1) [cytosol]

8. 1,4-alpha-D-glucan transport via ABC system (periplasm)
   ATP [cytosol] + H2O [cytosol] + 1,4-alpha-D-glucan [periplasm] -> 1,4-alpha-D-glucan [cytosol] + ADP [cytosol] + H+ [cytosol] + Phosphate [cytosol]

9. 2-Acyl-sn-glycero-3-phosphoethanolamine (n-C12:0) transporter via facilitated diffusion (periplasm)
   2-Acyl-sn-glycero-3-phosphoethanolamine (n-C12:0) [periplasm] -> 2-Acyl-sn-glycero-3-phosphoethanolamine (n-C12:0) [cytosol]

10. 2-Acyl-sn-glycero-3-phosphoethanolamine (n-C14:0) transporter via facilitated diffusion (periplasm)
   2-Acyl-sn-glycero-3-phosphoethanolamine (n-C14:0) [periplasm] -> 2-Acyl-sn-glycero-3-phosphoethanolamine (n-C14:0) [cytosol]

11. 2-Acyl-sn-glycero-3-phosphoethanolamine (n-C14:1) transporter via facilitated diffusion (periplasm)
   2-Acyl-sn-glycero-3-phosphoethanolamine (n-C14:1) [periplasm] -> 2-Acyl-sn-glycero-3-phosphoethanolamine (n-C14:1) [cytosol]

12. 2-Acyl-sn-glycero-3-phosphoethanolamine (n-C16:0) transporter via facilitated diffusion (periplasm)
   2-Acyl-sn-glycero-3-phosphoethanolamine (n-C16:0) [periplasm] -> 2-Acyl-sn-glycero-3-phosphoethanolamine (n-C16:0) [cytosol]

13. 2-Acyl-sn-glycero-3-phosphoethanolamine (n-C16:1) transporter via facilitated diffusion (periplasm)
   2-Acyl-sn-glycero-3-phosphoethanolamine (n-C16:1) [periplasm] -> 2-Acyl-sn-glycero-3-phosphoethanolamine (n-C16:1) [cytosol]

14. 2-Acyl-sn-glycero-3-phosphoethanolamine (n-C18:0) transporter via facilitated diffusion (periplasm)
   2-Acyl-sn-glycero-3-phosphoethanolamine (n-C18:0) [periplasm] -> 2-Acyl-sn-glycero-3-phosphoethanolamine (n-C18:0) [cytosol]

15. 2-Acyl-sn-glycero-3-phosphoethanolamine (n-C18:1) transporter via facilitated diffusion (periplasm)
   2-Acyl-sn-glycero-3-phosphoethanolamine (n-C18:1) [periplasm] -> 2-Acyl-sn-glycero-3-phosphoethanolamine (n-C18:1) [cytosol]

16. 2-Acyl-sn-glycero-3-phosphoglycerol (n-C12:0) transporter via facilitated diffusion (periplasm)
   2-Acyl-sn-glycero-3-phosphoglycerol (n-C12:0) [periplasm] -> 2-Acyl-sn-glycero-3-phosphoglycerol (n-C12:0) [cytosol]

17. 2-Acyl-sn-glycero-3-phosphoglycerol (n-C14:0) transporter via facilitated diffusion (periplasm)
   2-Acyl-sn-glycero-3-phosphoglycerol (n-C14:0) [periplasm] -> 2-Acyl-sn-glycero-3-phosphoglycerol (n-C14:0) [cytosol]

18. 2-Acyl-sn-glycero-3-phosphoglycerol (n-C14:1) transporter via facilitated diffusion (periplasm)
   2-Acyl-sn-glycero-3-phosphoglycerol (n-C14:1) [periplasm] -> 2-Acyl-sn-glycero-3-phosphoglycerol (n-C14:1) [cytosol]

19. 2-Acyl-sn-glycero-3-phosphoglycerol (n-C16:0) transporter via facilitated diffusion (periplasm)
   2-Acyl-sn-glycero-3-phosphoglycerol (n-C16:0) [periplasm] -> 2-Acyl-sn-glycero-3-phosphoglycerol (n-C16:0) [cytosol]

20. 2-Acyl-sn-glycero-3-phosphoglycerol (n-C16:1) transporter via facilitated diffusion (periplasm)
   2-Acyl-sn-glycero-3-phosphoglycerol (n-C16:1) [periplasm] -> 2-Acyl-sn-glycero-3-phosphoglycerol (n-C16:1) [cytosol]

21. 2-Acyl-sn-glycero-3-phosphoglycerol (n-C18:0) transporter via facilitated diffusion (periplasm)
   2-Acyl-sn-glycero-3-phosphoglycerol (n-C18:0) [periplasm] -> 2-Acyl-sn-glycero-3-phosphoglycerol (n-C18:0) [cytosol]

22. 2-Acyl-sn-glycero-3-phosphoglycerol (n-C18:1) transporter via facilitated diffusion (periplasm)
   2-Acyl-sn-glycero-3-phosphoglycerol (n-C18:1) [periplasm] -> 2-Acyl-sn-glycero-3-phosphoglycerol (n-C18:1) [cytosol]

23. 4-hydroxybenzoaldehyde transport in via proton symport  (periplasm)
   H+ [periplasm] + 4-Hydroxybenzaldehyde [periplasm] -> H+ [cytosol] + 4-Hydroxybenzaldehyde [cytosol]

24. 4 hydroxyphenylacetate transport in via proton symport periplasm
   H+ [periplasm] + 4-Hydroxyphenylacetate [periplasm] -> H+ [cytosol] + 4-Hydroxyphenylacetate [cytosol]
   Genes: FVE73_RS04505

25. 4-hydroxy-L-threonine transport
   H+ [periplasm] + 4-Hydroxy-L-threonine [periplasm] <-> 4-Hydroxy-L-threonine [cytosol] + H+ [cytosol]

26. N-Acetyl-D-glucosamine transport via PEP:Pyr PTS  (periplasm)
   Phosphoenolpyruvate [cytosol] + N-Acetyl-D-glucosamine [periplasm] -> N-Acetyl-D-glucosamine 6-phosphate [cytosol] + Pyruvate [cytosol]
   Genes: (FVE73_RS06385 and FVE73_RS01435) or (FVE73_RS06385 and FVE73_RS01435 and ptsP)

27. Na+/Acetate symport (periplasm)
   Acetate [periplasm] + Sodium [periplasm] <-> Acetate [cytosol] + Sodium [cytosol]

28. Adenine transport via proton symport (reversible) (periplasm)
   Adenine [periplasm] + H+ [periplasm] <-> Adenine [cytosol] + H+ [cytosol]
   Genes: FVE73_RS04245

29. D-alanyl-D-alanine (DalaDala) transport via ABC system (periplasm)
   ATP [cytosol] + H2O [cytosol] + D-Alanyl-D-alanine [periplasm] -> ADP [cytosol] + D-Alanyl-D-alanine [cytosol] + H+ [cytosol] + Phosphate [cytosol]

30. L-alanine transport in via sodium symport (periplasm)
   L-Alanine [periplasm] + Sodium [periplasm] -> L-Alanine [cytosol] + Sodium [cytosol]
   Genes: FVE73_RS05755

31. Arbutin transport via PEP:Pyr PTS (periplasm)
   Phosphoenolpyruvate [cytosol] + Arbutin [periplasm] -> Arbutin 6-phosphate [cytosol] + Pyruvate [cytosol]
   Genes: (FVE73_RS10370 and FVE73_RS01435 and ptsP) or (FVE73_RS01435 and FVE73_RS01875 and ptsP)

32. L-aspartate transport in via proton symport (periplasm)
   L-Aspartate [periplasm] + H+ [periplasm] -> L-Aspartate [cytosol] + H+ [cytosol]
   Genes: FVE73_RS04520

33. Benzaldehyde transport in via proton symport (periplasm)
   H+ [periplasm] + Benzaldehyde [periplasm] -> H+ [cytosol] + Benzaldehyde [cytosol]

34. CO2 transporter via diffusion (periplasm)
   CO2 [periplasm] <-> CO2 [cytosol]
   Genes: none (spontaneous)

35. L-carnitine outward transport (H+ antiport)
   L-Carnitine [periplasm] + H+ [periplasm] <-> L-Carnitine [cytosol] + H+ [cytosol]

36. Chromate transport via ABC system (periplasm)
   ATP [cytosol] + H2O [cytosol] + Chromate [periplasm] -> ADP [cytosol] + H+ [cytosol] + Phosphate [cytosol] + Chromate [cytosol]
   Genes: WP_018499667.1 and cysT and FVE73_RS08540 and FVE73_RS08565

37. L-cysteine uptake via ABC system (periplasm), EC 3.6.3.21
   ATP [cytosol] + H2O [cytosol] + L-Cysteine [periplasm] -> ADP [cytosol] + L-Cysteine [cytosol] + H+ [cytosol] + Phosphate [cytosol]
   Genes: FVE73_RS06705 and FVE73_RS09235 and FVE73_RS09240

38. Ethanol reversible transport via diffusion (periplasm)
   Ethanol [periplasm] <-> Ethanol [cytosol]
   Genes: none (spontaneous)

39. Ferrioxamine B fe transport via ABC system periplasm
   ATP [cytosol] + H2O [cytosol] + Ferrioxamine-B-fe [periplasm] -> ADP [cytosol] + H+ [cytosol] + Phosphate [cytosol] + Ferrioxamine-B-fe [cytosol]

40. Ferrioxamine B facilitated transport periplasm
   Ferrioxamine-B [periplasm] <-> Ferrioxamine-B [cytosol]

41. Formate transport via diffusion (cytoplasm to periplasm)
   Formate [cytosol] -> Formate [periplasm]

42. Fructose transport via PEP:Pyr PTS (f6p generating) (periplasm)
   Phosphoenolpyruvate [cytosol] + D-Fructose [periplasm] -> D-Fructose 6-phosphate [cytosol] + Pyruvate [cytosol]
   Genes: (FVE73_RS01435 and FVE73_RS02615 and FVE73_RS02610 and FVE73_RS02605) or (FVE73_RS01435 and FVE73_RS02615 and FVE73_RS02610 and FVE73_RS02605 and ptsP)

43. D-glucose transport via PEP:Pyr PTS (periplasm)
   Phosphoenolpyruvate [cytosol] + D-Glucose [periplasm] -> D-Glucose 6-phosphate [cytosol] + Pyruvate [cytosol]
   Genes: (FVE73_RS06385 and FVE73_RS01435) or (FVE73_RS01435 and FVE73_RS02615 and FVE73_RS02610 and FVE73_RS02605) or (FVE73_RS01435 and FVE73_RS02615 and FVE73_RS02610 and FVE73_RS02605 and ptsP)

44. L-glutamate transport via proton symport, reversible (periplasm)
   L-Glutamate [periplasm] + H+ [periplasm] <-> L-Glutamate [cytosol] + H+ [cytosol]
   Genes: FVE73_RS04520

45. Na+/glutamate symport (periplasm)
   L-Glutamate [periplasm] + Sodium [periplasm] -> L-Glutamate [cytosol] + Sodium [cytosol]
   Genes: gltS

46. Glycerol transport via channel (periplasm)
   Glycerol [cytosol] <-> Glycerol [periplasm]
   Genes: none (spontaneous)

47. Glycine transport in via sodium symport (periplasm)
   Glycine [periplasm] + Sodium [periplasm] -> Glycine [cytosol] + Sodium [cytosol]
   Genes: FVE73_RS05755

48. Guanine transport in via proton symport (periplasm)
   Guanine [periplasm] + H+ [periplasm] -> Guanine [cytosol] + H+ [cytosol]
   Genes: FVE73_RS04245

49. H2O transport via diffusion (periplasm)
   H2O [periplasm] <-> H2O [cytosol]
   Genes: none (spontaneous)

50. Hexanoate transport via proton symport, reversible (periplasm)
   H+ [periplasm] + Hexanoate (n-C6:0) [periplasm] <-> H+ [cytosol] + Hexanoate (n-C6:0) [cytosol]

51. Hypoxanthine transport in via proton symport (periplasm)
   H+ [periplasm] + Hypoxanthine [periplasm] -> H+ [cytosol] + Hypoxanthine [cytosol]
   Genes: FVE73_RS04245

52. KDO(2)-lipid IV A transport via ABC system (periplasm)
   ATP [cytosol] + H2O [cytosol] + KDO(2)-lipid IV(A) [cytosol] -> ADP [cytosol] + H+ [cytosol] + Phosphate [cytosol] + KDO(2)-lipid IV(A) [periplasm]
   Genes: FVE73_RS05110 or FVE73_RS05115 or FVE73_RS10485

53. Maltose transport via PEP:Pyr PTS (periplasm)
   Phosphoenolpyruvate [cytosol] + Maltose [periplasm] -> Maltose 6'-phosphate [cytosol] + Pyruvate [cytosol]
   Genes: FVE73_RS06385 and FVE73_RS01435

54. Melibiose transport in via antiport (periplasm)
   Melibiose [cytosol] + H+ [periplasm] -> H+ [cytosol] + Melibiose [periplasm]

55. Methanol reversible transport via diffusion (periplasm)
   Methanol [periplasm] <-> Methanol [cytosol]
   Genes: none (spontaneous)

56. Nicotinic acid transport via proton symport  periplasm
   H+ [periplasm] + Nicotinate [periplasm] -> H+ [cytosol] + Nicotinate [cytosol]

57. Nickel transport out via antiport (periplasm)
   Nickel [cytosol] + H+ [periplasm] + Potassium [periplasm] -> H+ [cytosol] + Potassium [cytosol] + Nickel [periplasm]

58. Phosphatidate transport via ABC system (n-C12:0, periplasm)
   ATP [cytosol] + H2O [cytosol] + 1,2-didodecanoyl-sn-glycerol 3-phosphate [cytosol] -> ADP [cytosol] + H+ [cytosol] + Phosphate [cytosol] + 1,2-didodecanoyl-sn-glycerol 3-phosphate [periplasm]
   Genes: FVE73_RS05110 or FVE73_RS05115 or FVE73_RS10485

59. Phosphatidate transport via ABC system (n-C14:0, periplasm)
   ATP [cytosol] + H2O [cytosol] + 1,2-ditetradecanoyl-sn-glycerol 3-phosphate [cytosol] -> ADP [cytosol] + H+ [cytosol] + Phosphate [cytosol] + 1,2-ditetradecanoyl-sn-glycerol 3-phosphate [periplasm]
   Genes: FVE73_RS05110 or FVE73_RS05115 or FVE73_RS10485

60. Phosphatidate transport via ABC system (n-C14:1, periplasm)
   ATP [cytosol] + H2O [cytosol] + 1,2-ditetradec-7-enoyl-sn-glycerol 3-phosphate [cytosol] -> ADP [cytosol] + H+ [cytosol] + Phosphate [cytosol] + 1,2-ditetradec-7-enoyl-sn-glycerol 3-phosphate [periplasm]
   Genes: FVE73_RS05110 or FVE73_RS05115 or FVE73_RS10485

61. Phosphatidate transport via ABC system (n-C16:0, periplasm)
   ATP [cytosol] + H2O [cytosol] + 1,2-dihexadecanoyl-sn-glycerol 3-phosphate [cytosol] -> ADP [cytosol] + H+ [cytosol] + Phosphate [cytosol] + 1,2-dihexadecanoyl-sn-glycerol 3-phosphate [periplasm]
   Genes: FVE73_RS05110 or FVE73_RS05115 or FVE73_RS10485

62. Phosphatidate transport via ABC system (n-C16:1, periplasm)
   ATP [cytosol] + H2O [cytosol] + 1,2-dihexadec-9-enoyl-sn-glycerol 3-phosphate [cytosol] -> ADP [cytosol] + H+ [cytosol] + Phosphate [cytosol] + 1,2-dihexadec-9-enoyl-sn-glycerol 3-phosphate [periplasm]
   Genes: FVE73_RS05110 or FVE73_RS05115 or FVE73_RS10485

63. Phosphatidate transport via ABC system (n-C18:0, periplasm)
   ATP [cytosol] + H2O [cytosol] + 1,2-dioctadecanoyl-sn-glycerol 3-phosphate [cytosol] -> ADP [cytosol] + H+ [cytosol] + Phosphate [cytosol] + 1,2-dioctadecanoyl-sn-glycerol 3-phosphate [periplasm]
   Genes: FVE73_RS05110 or FVE73_RS05115 or FVE73_RS10485

64. Phosphatidate transport via ABC system (n-C18:1, periplasm)
   ATP [cytosol] + H2O [cytosol] + 1,2-dioctadec-11-enoyl-sn-glycerol 3-phosphate [cytosol] -> ADP [cytosol] + H+ [cytosol] + Phosphate [cytosol] + 1,2-dioctadec-11-enoyl-sn-glycerol 3-phosphate [periplasm]
   Genes: FVE73_RS05110 or FVE73_RS05115 or FVE73_RS10485

65. Phosphatidylethanolamine transport via ABC system (n-C12:0, periplasm)
   ATP [cytosol] + H2O [cytosol] + Phosphatidylethanolamine (didodecanoyl, n-C12:0) [cytosol] -> ADP [cytosol] + H+ [cytosol] + Phosphate [cytosol] + Phosphatidylethanolamine (didodecanoyl, n-C12:0) [periplasm]
   Genes: FVE73_RS05110 or FVE73_RS05115 or FVE73_RS10485

66. Phosphatidylethanolamine transport via ABC system (n-C14:0, periplasm)
   ATP [cytosol] + H2O [cytosol] + Phosphatidylethanolamine (ditetradecanoyl, n-C14:0) [cytosol] -> ADP [cytosol] + H+ [cytosol] + Phosphate [cytosol] + Phosphatidylethanolamine (ditetradecanoyl, n-C14:0) [periplasm]
   Genes: FVE73_RS05110 or FVE73_RS05115 or FVE73_RS10485

67. Phosphatidylethanolamine transport via ABC system (n-C14:1, periplasm)
   ATP [cytosol] + H2O [cytosol] + Phosphatidylethanolamine (ditetradec-7-enoyl, n-C14:1) [cytosol] -> ADP [cytosol] + H+ [cytosol] + Phosphate [cytosol] + Phosphatidylethanolamine (ditetradec-7-enoyl, n-C14:1) [periplasm]
   Genes: FVE73_RS05110 or FVE73_RS05115 or FVE73_RS10485

68. Phosphatidylethanolamine transport via ABC system (n-C16:0, periplasm)
   ATP [cytosol] + H2O [cytosol] + Phosphatidylethanolamine (dihexadecanoyl, n-C16:0) [cytosol] -> ADP [cytosol] + H+ [cytosol] + Phosphate [cytosol] + Phosphatidylethanolamine (dihexadecanoyl, n-C16:0) [periplasm]
   Genes: FVE73_RS05110 or FVE73_RS05115 or FVE73_RS10485

69. Phosphatidylethanolamine transport via ABC system (n-C16:1, periplasm)
   ATP [cytosol] + H2O [cytosol] + Phosphatidylethanolamine (dihexadec-9enoyl, n-C16:1) [cytosol] -> ADP [cytosol] + H+ [cytosol] + Phosphate [cytosol] + Phosphatidylethanolamine (dihexadec-9enoyl, n-C16:1) [periplasm]
   Genes: FVE73_RS05110 or FVE73_RS05115 or FVE73_RS10485

70. Phosphatidylethanolamine transport via ABC system (n-C18:0, periplasm)
   ATP [cytosol] + H2O [cytosol] + Phosphatidylethanolamine (dioctadecanoyl, n-C18:0) [cytosol] -> ADP [cytosol] + H+ [cytosol] + Phosphate [cytosol] + Phosphatidylethanolamine (dioctadecanoyl, n-C18:0) [periplasm]
   Genes: FVE73_RS05110 or FVE73_RS05115 or FVE73_RS10485

71. Phosphatidylethanolamine transport via ABC system (n-C18:1, periplasm)
   ATP [cytosol] + H2O [cytosol] + Phosphatidylethanolamine (dioctadec-11-enoyl, n-C18:1) [cytosol] -> ADP [cytosol] + H+ [cytosol] + Phosphate [cytosol] + Phosphatidylethanolamine (dioctadec-11-enoyl, n-C18:1) [periplasm]
   Genes: FVE73_RS05110 or FVE73_RS05115 or FVE73_RS10485

72. Phosphatidylglycerol transport via ABC system (n-C12:0, periplasm)
   ATP [cytosol] + H2O [cytosol] + Phosphatidylglycerol (didodecanoyl, n-C12:0) [cytosol] -> ADP [cytosol] + H+ [cytosol] + Phosphate [cytosol] + Phosphatidylglycerol (didodecanoyl, n-C12:0) [periplasm]
   Genes: FVE73_RS05110 or FVE73_RS05115 or FVE73_RS10485

73. Phosphatidylglycerol transport via ABC system (n-C14:0, periplasm)
   ATP [cytosol] + H2O [cytosol] + Phosphatidylglycerol (ditetradecanoyl, n-C14:0) [cytosol] -> ADP [cytosol] + H+ [cytosol] + Phosphate [cytosol] + Phosphatidylglycerol (ditetradecanoyl, n-C14:0) [periplasm]
   Genes: FVE73_RS05110 or FVE73_RS05115 or FVE73_RS10485

74. Phosphatidylglycerol transport via ABC system (n-C14:1, periplasm)
   ATP [cytosol] + H2O [cytosol] + Phosphatidylglycerol (ditetradec-7-enoyl, n-C14:1) [cytosol] -> ADP [cytosol] + H+ [cytosol] + Phosphate [cytosol] + Phosphatidylglycerol (ditetradec-7-enoyl, n-C14:1) [periplasm]
   Genes: FVE73_RS05110 or FVE73_RS05115 or FVE73_RS10485

75. Phosphatidylglycerol transport via ABC system (n-C16:0, periplasm)
   ATP [cytosol] + H2O [cytosol] + Phosphatidylglycerol (dihexadecanoyl, n-C16:0) [cytosol] -> ADP [cytosol] + H+ [cytosol] + Phosphate [cytosol] + Phosphatidylglycerol (dihexadecanoyl, n-C16:0) [periplasm]
   Genes: FVE73_RS05110 or FVE73_RS05115 or FVE73_RS10485

76. Phosphatidylglycerol transport via ABC system (n-C16:1, periplasm)
   ATP [cytosol] + H2O [cytosol] + Phosphatidylglycerol (dihexadec-9-enoyl, n-C16:1) [cytosol] -> ADP [cytosol] + H+ [cytosol] + Phosphate [cytosol] + Phosphatidylglycerol (dihexadec-9-enoyl, n-C16:1) [periplasm]
   Genes: FVE73_RS05110 or FVE73_RS05115 or FVE73_RS10485

77. Phosphatidylglycerol transport via ABC system (n-C18:0, periplasm)
   ATP [cytosol] + H2O [cytosol] + Phosphatidylglycerol (dioctadecanoyl, n-C18:0) [cytosol] -> ADP [cytosol] + H+ [cytosol] + Phosphate [cytosol] + Phosphatidylglycerol (dioctadecanoyl, n-C18:0) [periplasm]
   Genes: FVE73_RS05110 or FVE73_RS05115 or FVE73_RS10485

78. Phosphatidylglycerol transport via ABC system (n-C18:1, periplasm)
   ATP [cytosol] + H2O [cytosol] + Phosphatidylglycerol (dioctadec-11-enoyl, n-C18:1) [cytosol] -> ADP [cytosol] + H+ [cytosol] + Phosphate [cytosol] + Phosphatidylglycerol (dioctadec-11-enoyl, n-C18:1) [periplasm]
   Genes: FVE73_RS05110 or FVE73_RS05115 or FVE73_RS10485

79. Phosphatidylglycerophosphate transport via ABC system (n-C12:0, periplasm)
   ATP [cytosol] + H2O [cytosol] + Phosphatidylglycerophosphate (didodecanoyl, n-C12:0) [cytosol] -> ADP [cytosol] + H+ [cytosol] + Phosphate [cytosol] + Phosphatidylglycerophosphate (didodecanoyl, n-C12:0) [periplasm]
   Genes: FVE73_RS05110 or FVE73_RS05115 or FVE73_RS10485

80. Phosphatidylglycerophosphate transport via ABC system (n-C14:0, periplasm)
   ATP [cytosol] + H2O [cytosol] + Phosphatidylglycerophosphate (ditetradecanoyl, n-C14:0) [cytosol] -> ADP [cytosol] + H+ [cytosol] + Phosphate [cytosol] + Phosphatidylglycerophosphate (ditetradecanoyl, n-C14:0) [periplasm]
   Genes: FVE73_RS05110 or FVE73_RS05115 or FVE73_RS10485

81. Phosphatidylglycerophosphate transport via ABC system (n-C16:0, periplasm)
   ATP [cytosol] + H2O [cytosol] + Phosphatidylglycerophosphate (dihexadecanoyl, n-C16:0) [cytosol] -> ADP [cytosol] + H+ [cytosol] + Phosphate [cytosol] + Phosphatidylglycerophosphate (dihexadecanoyl, n-C16:0) [periplasm]
   Genes: FVE73_RS05110 or FVE73_RS05115 or FVE73_RS10485

82. Phosphatidylglycerophosphate transport via ABC system (n-C16:1, periplasm)
   ATP [cytosol] + H2O [cytosol] + Phosphatidylglycerophosphate (dihexadec-9-enoyl, n-C16:1) [cytosol] -> ADP [cytosol] + H+ [cytosol] + Phosphate [cytosol] + Phosphatidylglycerophosphate (dihexadec-9-enoyl, n-C16:1) [periplasm]
   Genes: FVE73_RS05110 or FVE73_RS05115 or FVE73_RS10485

83. Phosphatidylglycerophosphate transport via ABC system (n-C18:0, periplasm)
   ATP [cytosol] + H2O [cytosol] + Phosphatidylglycerophosphate (dioctadecanoyl, n-C18:0) [cytosol] -> ADP [cytosol] + H+ [cytosol] + Phosphate [cytosol] + Phosphatidylglycerophosphate (dioctadecanoyl, n-C18:0) [periplasm]
   Genes: FVE73_RS05110 or FVE73_RS05115 or FVE73_RS10485

84. Phosphatidylglycerophosphate transport via ABC system (n-C18:1, periplasm)
   ATP [cytosol] + H2O [cytosol] + Phosphatidylglycerophosphate (dioctadec-11-enoyl, n-C18:1) [cytosol] -> ADP [cytosol] + H+ [cytosol] + Phosphate [cytosol] + Phosphatidylglycerophosphate (dioctadec-11-enoyl, n-C18:1) [periplasm]
   Genes: FVE73_RS05110 or FVE73_RS05115 or FVE73_RS10485

85. Phosphate transport in via three Na+ symporter (periplasm)
   3 Sodium [periplasm] + Phosphate [periplasm] -> 3 Sodium [cytosol] + Phosphate [cytosol]

86. H+/Propionate symporter (periplasm)
   H+ [periplasm] + Propionate (n-C3:0) [periplasm] -> H+ [cytosol] + Propionate (n-C3:0) [cytosol]

87. Salicin transport via PEPPyr  periplasm
   Phosphoenolpyruvate [cytosol] + Salicin [periplasm] -> Pyruvate [cytosol] + Salicin 6-phosphate [cytosol]

88. Sulfite transport via ABC system (periplasm)
   ATP [cytosol] + H2O [cytosol] + Sulfite [periplasm] -> ADP [cytosol] + H+ [cytosol] + Phosphate [cytosol] + Sulfite [cytosol]
   Genes: WP_018499667.1 and cysT and FVE73_RS08540 and FVE73_RS08565

89. UHBZ1t LPAREN pp RPAREN
   H+ [periplasm] + 4-Hydroxybenzoate [periplasm] <-> 4-Hydroxybenzoate [cytosol] + H+ [cytosol]

90. Uridine transport in via proton symport (periplasm)
   H+ [periplasm] + Uridine [periplasm] <-> H+ [cytosol] + Uridine [cytosol]